MetaCyc:gamma-glutamyl cycle (plant pathway) in Arabidopsis thaliana
Subsystem of Model Exported from COBRA Toolbox (emilpaulitz/PCM), a genome-scale metabolic model of Arabidopsis thaliana. It holds 3 reactions and 6 genes.

1. L-cysteinylglycine dipeptidase, EC 3.4.11.1, 3.4.11.2, 3.4.11.23, 3.4.13.-
   H2O, water + Cys-Gly → Glycine + Cysteine  (chloroplast)
   Genes: AT4G30910 or LAP2
   Note: Imported from aragem model, gpr from Uniprot

2. gamma-L-glutamyl-L-cysteine:glycine ligase (ADP-forming), EC 6.3.2.3
   Adenosine 5-triphosphate + Glycine + gamma-L-Glutamyl-L-cysteine → Adenosine 5-diphosphate + Orthophosphate + Glutathione + 2 H+, proton  (chloroplast)
   Genes: GSH2
   Note: Imported from aragem model, gpr from Uniprot

3. L-glutamate:L-cysteine gamma-ligase (ADP-forming), EC 6.3.2.2
   Adenosine 5-triphosphate + Glutamate + Cysteine → Adenosine 5-diphosphate + Orthophosphate + gamma-L-Glutamyl-L-cysteine  (chloroplast)
   Genes: H0E87_002836 or H0E87_006634 or lcl_JACEGQ020000003.1_prot_KAH8513440.1_1125